A KEGG organism pathway
Organism: Bermanella marisrubri (Prokaryotes > Bacteria > other Gammaproteobacteria > Bermanella)
Derived from the reference map by orthology, which does not show that the pathway is active here.
Only part of this genome's gene assignments is listed here.

## Reaction sequence 1
(1) Acetyl-CoA + Oxaloacetate <=> Citrate. Citrate + CoA <=> Acetyl-CoA + H2O + Oxaloacetate (R00351, EC 2.3.3.1, 2.3.3.5). Catalysed by citrate synthase: gltA (HF888_09215); 2-methylcitrate synthase: prpC (HF888_04750).
(2) Citrate => Isocitrate. Citrate <=> cis-Aconitate + H2O (R01325, EC 4.2.1.3). Catalysed by aconitate hydratase 2 / 2-methylisocitrate dehydratase: HF888_10265. Then: Isocitrate <=> cis-Aconitate + H2O (R01900, EC 4.2.1.3). Catalysed by aconitate hydratase 2 / 2-methylisocitrate dehydratase: HF888_10265. Alternatively: Citrate <=> Isocitrate (R01324, EC 4.2.1.3). Catalysed by aconitate hydratase 2 / 2-methylisocitrate dehydratase: HF888_10265.
(3) Isocitrate => 2-Oxoglutarate. Isocitrate + NADP+ <=> Oxalosuccinate + NADPH + H+ (R01899, EC 1.1.1.42). Catalysed by isocitrate dehydrogenase: HF888_07860. Then: Oxalosuccinate <=> 2-Oxoglutarate + CO2 (R00268, EC 1.1.1.42). Catalysed by isocitrate dehydrogenase: HF888_07860. Alternatively: Isocitrate + NADP+ <=> 2-Oxoglutarate + CO2 + NADPH + H+ (R00267, EC 1.1.1.42). Catalysed by isocitrate dehydrogenase: HF888_07860.
(4) 2-Oxoglutarate + Enzyme N6-(lipoyl)lysine => [Dihydrolipoyllysine-residue succinyltransferase] S-succinyldihydrolipoyllysine. 2-Oxoglutarate + Thiamin diphosphate <=> 3-Carboxy-1-hydroxypropyl-ThPP + CO2 (R00621, EC 1.2.4.2). Catalysed by 2-oxoglutarate dehydrogenase E1 component: HF888_09190. Then: 3-Carboxy-1-hydroxypropyl-ThPP + Enzyme N6-(lipoyl)lysine <=> [Dihydrolipoyllysine-residue succinyltransferase] S-succinyldihydrolipoyllysine + Thiamin diphosphate (R03316, EC 1.2.4.2). Catalysed by 2-oxoglutarate dehydrogenase E1 component: HF888_09190. Alternatively: 2-Oxoglutarate + Enzyme N6-(lipoyl)lysine <=> [Dihydrolipoyllysine-residue succinyltransferase] S-succinyldihydrolipoyllysine + CO2 (R01700, EC 1.2.4.2). Catalysed by 2-oxoglutarate dehydrogenase E1 component: HF888_09190.
(5) [Dihydrolipoyllysine-residue succinyltransferase] S-succinyldihydrolipoyllysine => Succinyl-CoA + Enzyme N6-(dihydrolipoyl)lysine. Succinyl-CoA + Enzyme N6-(dihydrolipoyl)lysine <=> CoA + [Dihydrolipoyllysine-residue succinyltransferase] S-succinyldihydrolipoyllysine (R02570, EC 2.3.1.61). Catalysed by 2-oxoglutarate dehydrogenase E2 component (dihydrolipoamide succinyltransferase): odhB (HF888_09185).
(6) Enzyme N6-(dihydrolipoyl)lysine => Enzyme N6-(lipoyl)lysine. Enzyme N6-(dihydrolipoyl)lysine + NAD+ <=> Enzyme N6-(lipoyl)lysine + NADH + H+ (R07618, EC 1.8.1.4). Catalysed by dihydrolipoyl dehydrogenase: lpdA (HF888_09180).
(7) Succinyl-CoA <=> Succinate. ATP + Succinate + CoA <=> ADP + Orthophosphate + Succinyl-CoA (R00405, EC 6.2.1.5). Catalysed by succinyl-CoA synthetase alpha subunit: sucD (HF888_09170); succinyl-CoA synthetase beta subunit: sucC (HF888_09175).
(8) Succinate <=> Fumarate. Quinone + Succinate <=> Hydroquinone + Fumarate (R02164, EC 1.3.5.1). Catalysed by succinate dehydrogenase flavoprotein subunit: HF888_09200; succinate dehydrogenase iron-sulfur subunit: HF888_09195; succinate dehydrogenase cytochrome b subunit: sdhC (HF888_09210); succinate dehydrogenase membrane anchor subunit: sdhD (HF888_09205).
(9) Fumarate <=> (S)-Malate. (S)-Malate <=> Fumarate + H2O (R01082, EC 4.2.1.2). Catalysed by fumarate hydratase, class I: HF888_04380; fumarate hydratase, class II: HF888_05340.
(10) (S)-Malate => Oxaloacetate. (S)-Malate + Quinone <=> Oxaloacetate + Hydroquinone (R00361, EC 1.1.5.4). Catalysed by malate dehydrogenase (quinone): mqo (HF888_01020), HF888_14190.

## Reaction sequence 2
(1) Oxaloacetate + Propanoyl-CoA <=> 2-Methylcitrate. 2-Methylcitrate + CoA <=> Propanoyl-CoA + Oxaloacetate + H2O (R00931, EC 2.3.3.5). Catalysed by 2-methylcitrate synthase: prpC.
(2) 2-Methylcitrate => 2-Methyl-trans-aconitate. 2-Methylcitrate <=> 2-Methyl-trans-aconitate + H2O (R11263, EC 4.2.1.117). Catalysed by 2-methylcitrate dehydratase (2-methyl-trans-aconitate forming): acnD (HF888_04745).
(3) 2-Methyl-trans-aconitate <=> (Z)-But-2-ene-1,2,3-tricarboxylate (R11264, EC 5.3.3.-). Catalysed by 2-methylaconitate isomerase: prpF (HF888_04740).
(4) (Z)-But-2-ene-1,2,3-tricarboxylate <=> (2S,3R)-3-Hydroxybutane-1,2,3-tricarboxylate. (2S,3R)-3-Hydroxybutane-1,2,3-tricarboxylate <=> (Z)-But-2-ene-1,2,3-tricarboxylate + H2O (R04425, EC 4.2.1.99). Catalysed by aconitate hydratase 2 / 2-methylisocitrate dehydratase: HF888_10265.
(5) (2S,3R)-3-Hydroxybutane-1,2,3-tricarboxylate <=> Succinate. (2S,3R)-3-Hydroxybutane-1,2,3-tricarboxylate <=> Pyruvate + Succinate (R00409, EC 4.1.3.30). Catalysed by isocitrate/methylisocitrate lyase: HF888_08490; methylisocitrate lyase: prpB (HF888_04755).
(6) Succinate <=> Fumarate. Reaction R02164 (HF888_09200, HF888_09195, sdhC, sdhD), as in step 8 of reaction sequence 1.
(7) Fumarate <=> (S)-Malate. Reaction R01082 (HF888_04380, HF888_05340), as in step 9 of reaction sequence 1.
(8) (S)-Malate => Oxaloacetate. Reaction R00361 (mqo, HF888_14190), as in step 10 of reaction sequence 1.

## Reaction sequence 3
(1) D-Fructose 6-phosphate + D-Glyceraldehyde 3-phosphate <=> D-Erythrose 4-phosphate + D-Xylulose 5-phosphate (R01067, EC 2.2.1.1). Catalysed by transketolase: tkt (HF888_15835).
(2) D-Erythrose 4-phosphate + D-Fructose 6-phosphate <=> Sedoheptulose 7-phosphate + D-Glyceraldehyde 3-phosphate. Sedoheptulose 7-phosphate + D-Glyceraldehyde 3-phosphate <=> D-Erythrose 4-phosphate + D-Fructose 6-phosphate (R08575, EC 2.2.1.2). Catalysed by transaldolase: tal (HF888_08100).
(3) Sedoheptulose 7-phosphate + D-Glyceraldehyde 3-phosphate <=> D-Ribose 5-phosphate + D-Xylulose 5-phosphate (R01641, EC 2.2.1.1). Catalysed by transketolase: tkt.
(4) D-Xylulose 5-phosphate <=> D-Ribulose 5-phosphate. D-Ribulose 5-phosphate <=> D-Xylulose 5-phosphate (R01529, EC 5.1.3.1). Catalysed by ribulose-phosphate 3-epimerase: rpe (HF888_02335).
(5) D-Ribulose 5-phosphate <=> D-Ribose 5-phosphate. D-Ribose 5-phosphate <=> D-Ribulose 5-phosphate (R01056, EC 5.3.1.6). Catalysed by ribose 5-phosphate isomerase A: rpiA (HF888_14250).

## Reaction sequence 4
(1) beta-D-Glucose 6-phosphate => D-Glucono-1,5-lactone 6-phosphate. beta-D-Glucose 6-phosphate + NADP+ <=> D-Glucono-1,5-lactone 6-phosphate + NADPH + H+ (R02736, EC 1.1.1.363, 1.1.1.49). Catalysed by glucose-6-phosphate 1-dehydrogenase: zwf (HF888_05615).
(2) D-Glucono-1,5-lactone 6-phosphate => 6-Phospho-D-gluconate. D-Glucono-1,5-lactone 6-phosphate + H2O <=> 6-Phospho-D-gluconate (R02035, EC 3.1.1.31). Catalysed by 6-phosphogluconolactonase: pgl (HF888_10725).
(3) 6-Phospho-D-gluconate => 2-Dehydro-3-deoxy-6-phospho-D-gluconate. 6-Phospho-D-gluconate <=> 2-Dehydro-3-deoxy-6-phospho-D-gluconate + H2O (R02036, EC 4.2.1.12). Catalysed by phosphogluconate dehydratase: HF888_10715.
(4) 2-Dehydro-3-deoxy-6-phospho-D-gluconate <=> D-Glyceraldehyde 3-phosphate + Pyruvate (R05605, EC 4.1.2.14). Catalysed by 2-dehydro-3-deoxyphosphogluconate aldolase / (4S)-4-hydroxy-2-oxoglutarate aldolase: HF888_10720.

## Reaction sequence 5
(1) Glycine + Lipoylprotein <=> [Protein]-S8-aminomethyldihydrolipoyllysine + CO2 (R03425, EC 1.4.4.2). Catalysed by glycine cleavage system P protein (glycine dehydrogenase): gcvP (HF888_11720).
(2) [Protein]-S8-aminomethyldihydrolipoyllysine + Tetrahydrofolate <=> Dihydrolipoylprotein + 5,10-Methylenetetrahydrofolate + Ammonia (R04125, EC 2.1.2.10). Catalysed by glycine cleavage system T protein (aminomethyltransferase): gcvT (HF888_11705).
(3) Dihydrolipoylprotein => Lipoylprotein. Dihydrolipoylprotein + NAD+ <=> Lipoylprotein + NADH + H+ (R03815, EC 1.8.1.4). Catalysed by dihydrolipoyl dehydrogenase: lpdA.
(4) From the substrate of step 2: Glycine + Tetrahydrofolate => Ammonia + 5,10-Methylenetetrahydrofolate. Glycine + Tetrahydrofolate + NAD+ <=> 5,10-Methylenetetrahydrofolate + Ammonia + CO2 + NADH + H+ (R01221, EC 1.4.1.27). Catalysed by glycine cleavage system P protein (glycine dehydrogenase): gcvP; dihydrolipoyl dehydrogenase: lpdA; glycine cleavage system T protein (aminomethyltransferase): gcvT; glycine cleavage system H protein: gcvH (HF888_11710).

## Reaction sequence 6
(1) 3-Phospho-D-glycerate => 3-Phosphonooxypyruvate. 3-Phospho-D-glycerate + NAD+ <=> 3-Phosphonooxypyruvate + NADH + H+ (R01513, EC 1.1.1.95). Catalysed by D-3-phosphoglycerate dehydrogenase / 2-oxoglutarate reductase: serA (HF888_14270).
(2) 3-Phosphonooxypyruvate => O-Phospho-L-serine. O-Phospho-L-serine + 2-Oxoglutarate <=> 3-Phosphonooxypyruvate + L-Glutamate (R04173, EC 2.6.1.52). Catalysed by phosphoserine aminotransferase: serC (HF888_06480).
(3) O-Phospho-L-serine => L-Serine. O-Phospho-L-serine + H2O <=> L-Serine + Orthophosphate (R00582, EC 3.1.3.3). Catalysed by phosphoserine phosphatase: serB (HF888_01560); phosphoserine / homoserine phosphotransferase: thrH (HF888_08260).

## Reaction sequence 7 (genes listed for only part of it)
(1) CO2 + D-Ribulose 1,5-bisphosphate => 3-Phospho-D-glycerate. Reaction R00024.
(2) 3-Phospho-D-glycerate <=> 3-Phospho-D-glyceroyl phosphate. ATP + 3-Phospho-D-glycerate <=> ADP + 3-Phospho-D-glyceroyl phosphate (R01512, EC 2.7.2.3). Catalysed by phosphoglycerate kinase: HF888_15815.
(3) 3-Phospho-D-glyceroyl phosphate <=> D-Glyceraldehyde 3-phosphate. D-Glyceraldehyde 3-phosphate + Orthophosphate + NAD+ <=> 3-Phospho-D-glyceroyl phosphate + NADH + H+ (R01061, EC 1.2.1.12). Catalysed by glyceraldehyde 3-phosphate dehydrogenase (phosphorylating): HF888_07095.
(4) D-Glyceraldehyde 3-phosphate <=> Glycerone phosphate (R01015, EC 5.3.1.1). Catalysed by triosephosphate isomerase (TIM): HF888_12910.
(5) D-Glyceraldehyde 3-phosphate + Glycerone phosphate <=> D-Fructose 1,6-bisphosphate. D-Fructose 1,6-bisphosphate <=> Glycerone phosphate + D-Glyceraldehyde 3-phosphate (R01068, EC 4.1.2.13). Catalysed by fructose-bisphosphate aldolase, class II: HF888_15810.
(6) D-Fructose 1,6-bisphosphate => D-Fructose 6-phosphate. D-Fructose 1,6-bisphosphate + H2O <=> D-Fructose 6-phosphate + Orthophosphate (R00762, EC 3.1.3.11). Catalysed by fructose-1,6-bisphosphatase I: HF888_11250.
(7) D-Fructose 6-phosphate + D-Glyceraldehyde 3-phosphate <=> D-Erythrose 4-phosphate + D-Xylulose 5-phosphate. Reaction R01067 (tkt), as in step 1 of reaction sequence 3.
(8) D-Erythrose 4-phosphate + Glycerone phosphate => Sedoheptulose 1,7-bisphosphate. Sedoheptulose 1,7-bisphosphate <=> Glycerone phosphate + D-Erythrose 4-phosphate (R01829, EC 4.1.2.13). Catalysed by fructose-bisphosphate aldolase, class II: HF888_15810.
(9) From the product of step 7: D-Erythrose 4-phosphate + D-Fructose 6-phosphate <=> Sedoheptulose 7-phosphate + D-Glyceraldehyde 3-phosphate. Reaction R08575 (tal), as in step 2 of reaction sequence 3.
(10) From the product of step 8: Sedoheptulose 1,7-bisphosphate => Sedoheptulose 7-phosphate. Reaction R01845.
(11) Sedoheptulose 7-phosphate + D-Glyceraldehyde 3-phosphate <=> D-Ribose 5-phosphate + D-Xylulose 5-phosphate. Reaction R01641 (tkt), as in step 3 of reaction sequence 3.
(12) D-Ribose 5-phosphate <=> D-Ribulose 5-phosphate. Reaction R01056 (rpiA), as in step 5 of reaction sequence 3.
(13) From the product of step 11: D-Xylulose 5-phosphate <=> D-Ribulose 5-phosphate. Reaction R01529 (rpe), as in step 4 of reaction sequence 3.
(14) D-Ribulose 5-phosphate => D-Ribulose 1,5-bisphosphate. Reaction R01523.

## Reaction sequence 8 (genes listed for only part of it)
(1) beta-D-Glucose 6-phosphate => D-Glucono-1,5-lactone 6-phosphate. Reaction R02736 (zwf), as in step 1 of reaction sequence 4. Alternatively: beta-D-Glucose 6-phosphate + NAD+ <=> D-Glucono-1,5-lactone 6-phosphate + NADH + H+ (R10907, EC 1.1.1.363). Catalysed by glucose-6-phosphate 1-dehydrogenase: zwf.
(2) D-Glucono-1,5-lactone 6-phosphate => 6-Phospho-D-gluconate. Reaction R02035 (pgl), as in step 2 of reaction sequence 4.
(3) 6-Phospho-D-gluconate => D-Ribulose 5-phosphate. Reaction R01528 or R10221.
(4) D-Ribulose 5-phosphate <=> D-Xylulose 5-phosphate. Reaction R01529 (rpe), as in step 4 of reaction sequence 3.
(5) From the product of step 3: D-Ribulose 5-phosphate <=> D-Ribose 5-phosphate. Reaction R01056 (rpiA), as in step 5 of reaction sequence 3.
(6) D-Ribose 5-phosphate + D-Xylulose 5-phosphate <=> Sedoheptulose 7-phosphate + D-Glyceraldehyde 3-phosphate. Reaction R01641 (tkt), as in step 3 of reaction sequence 3.
(7) Sedoheptulose 7-phosphate + D-Glyceraldehyde 3-phosphate <=> D-Erythrose 4-phosphate + D-Fructose 6-phosphate. Reaction R08575 (tal), as in step 2 of reaction sequence 3.
(8) D-Erythrose 4-phosphate + D-Xylulose 5-phosphate <=> D-Fructose 6-phosphate + D-Glyceraldehyde 3-phosphate. Reaction R01067 (tkt), as in step 1 of reaction sequence 3.
(9) D-Fructose 6-phosphate <=> alpha-D-Glucose 6-phosphate. alpha-D-Glucose 6-phosphate <=> D-Fructose 6-phosphate (R13199, EC 5.3.1.9). Catalysed by glucose-6-phosphate isomerase: pgi (HF888_06535).
(10) alpha-D-Glucose 6-phosphate <=> beta-D-Glucose 6-phosphate (R02739, EC 5.3.1.9). Catalysed by glucose-6-phosphate isomerase: pgi.

## Reaction sequence 9 (genes listed for only part of it)
(1) alpha-D-Glucose => alpha-D-Glucose 6-phosphate. Reaction R01786 or R02189 or R09085.
(2) alpha-D-Glucose 6-phosphate <=> D-Fructose 6-phosphate. Reaction R13199 (pgi), as in step 9 of reaction sequence 8.
(3) D-Fructose 6-phosphate => D-Fructose 1,6-bisphosphate. Reaction R00756 or R05805.
(4) D-Fructose 1,6-bisphosphate <=> Glycerone phosphate + D-Glyceraldehyde 3-phosphate. Reaction R01068 (HF888_15810), as in step 5 of reaction sequence 7.
(5) Glycerone phosphate <=> D-Glyceraldehyde 3-phosphate. Reaction R01015 (HF888_12910), as in step 4 of reaction sequence 7.
(6) D-Glyceraldehyde 3-phosphate <=> 3-Phospho-D-glyceroyl phosphate. Reaction R01061 (HF888_07095), as in step 3 of reaction sequence 7.
(7) 3-Phospho-D-glyceroyl phosphate <=> 3-Phospho-D-glycerate. Reaction R01512 (HF888_15815), as in step 2 of reaction sequence 7.
(8) 3-Phospho-D-glycerate <=> 2-Phospho-D-glycerate. 2-Phospho-D-glycerate <=> 3-Phospho-D-glycerate (R01518, EC 5.4.2.12). Catalysed by 2,3-bisphosphoglycerate-independent phosphoglycerate mutase: HF888_01295.
(9) 2-Phospho-D-glycerate <=> Phosphoenolpyruvate. 2-Phospho-D-glycerate <=> Phosphoenolpyruvate + H2O (R00658, EC 4.2.1.11). Catalysed by enolase 1/2/3: eno (HF888_04425).
(10) Phosphoenolpyruvate => Pyruvate. Reaction R00200.

## Reaction sequence 10 (genes listed for only part of it)
(1) D-Ribulose 1,5-bisphosphate => 2-Phosphoglycolate + 3-Phospho-D-glycerate. Reaction R03140.
(2) 2-Phosphoglycolate => Glycolate. Reaction R01334.
(3) Glycolate + Oxygen => Glyoxylate + Hydrogen peroxide. Reaction R00475.
(4) Hydrogen peroxide => Oxygen. Reaction R00009.
(5) From the product of step 3: Glyoxylate + L-Glutamate => 2-Oxoglutarate + Glycine. Glycine + 2-Oxoglutarate <=> Glyoxylate + L-Glutamate (R00372, EC 2.6.1.44). Catalysed by alanine-glyoxylate transaminase / serine-glyoxylate transaminase / serine-pyruvate transaminase: HF888_11030.
- Alternative to step 5: Glyoxylate => Glycine. L-Alanine + Glyoxylate <=> Pyruvate + Glycine (R00369, EC 2.6.1.44). Catalysed by alanine-glyoxylate transaminase / serine-glyoxylate transaminase / serine-pyruvate transaminase: HF888_11030.
(6) Glycine => L-Serine. 5,10-Methylenetetrahydrofolate + Glycine + H2O <=> Tetrahydrofolate + L-Serine (R00945, EC 2.1.2.1). Catalysed by glycine hydroxymethyltransferase: HF888_15220.
(7) L-Serine + Glyoxylate <=> Hydroxypyruvate + Glycine (R00588, EC 2.6.1.45). Catalysed by alanine-glyoxylate transaminase / serine-glyoxylate transaminase / serine-pyruvate transaminase: HF888_11030.
(8) Hydroxypyruvate => D-Glycerate. Reaction R01388 or R01392.
(9) D-Glycerate => 3-Phospho-D-glycerate. ATP + D-Glycerate <=> ADP + 3-Phospho-D-glycerate (R01514, EC 2.7.1.31). Catalysed by D-glycerate 3-kinase: HF888_05620.
(10) From the product of step 7: Glycine => Ammonia. Reaction R01221 (gcvP, lpdA, gcvT, gcvH), as in step 4 of reaction sequence 5.

## Reaction sequence 11 (genes listed for only part of it)
(1) Acetyl-CoA + Oxaloacetate <=> Citrate. Reaction R00351 (gltA, prpC), as in step 1 of reaction sequence 1.
(2) Citrate => cis-Aconitate. Reaction R01325 (HF888_10265), as in step 2 of reaction sequence 1.
(3) cis-Aconitate => Isocitrate. Reaction R01900 (HF888_10265), as in step 2 of reaction sequence 1.
(4) Isocitrate => Glyoxylate. Isocitrate <=> Succinate + Glyoxylate (R00479, EC 4.1.3.1). Catalysed by isocitrate/methylisocitrate lyase: HF888_08490.
(5) Acetyl-CoA + Glyoxylate <=> (S)-Malate. (S)-Malate + CoA <=> Acetyl-CoA + H2O + Glyoxylate (R00472, EC 2.3.3.9). Catalysed by malate synthase: HF888_08080.
(6) (S)-Malate <=> Oxaloacetate. Reaction R00342.

## Reaction sequence 12 (genes listed for only part of it)
(1) Phosphoenolpyruvate => Oxaloacetate. Orthophosphate + Oxaloacetate <=> H2O + Phosphoenolpyruvate + CO2 (R00345, EC 4.1.1.31). Catalysed by phosphoenolpyruvate carboxylase: ppc (HF888_04965).
(2) Oxaloacetate <=> L-Aspartate. Reaction R00355.
(3) L-Aspartate <=> Oxaloacetate. Reaction R00355.
(4) Oxaloacetate => Phosphoenolpyruvate. ATP + Oxaloacetate <=> ADP + Phosphoenolpyruvate + CO2 (R00341, EC 4.1.1.49). Catalysed by phosphoenolpyruvate carboxykinase (ATP): HF888_01405.

## Further reactions
- 3-Hydroxypropionyl-CoA => Propenoyl-CoA. 3-Hydroxypropionyl-CoA <=> Propenoyl-CoA + H2O (R03045, EC 4.2.1.17). Catalysed by 3-hydroxyacyl-CoA dehydrogenase / enoyl-CoA hydratase / 3-hydroxybutyryl-CoA epimerase: HF888_02765; 3-hydroxyacyl-CoA dehydrogenase / enoyl-CoA hydratase / 3-hydroxybutyryl-CoA epimerase / enoyl-CoA isomerase: fadB (HF888_07655).
- Crotonoyl-CoA <=> (S)-3-Hydroxybutanoyl-CoA. (S)-3-Hydroxybutanoyl-CoA <=> Crotonoyl-CoA + H2O (R03026, EC 4.2.1.17). Catalysed by 3-hydroxyacyl-CoA dehydrogenase / enoyl-CoA hydratase / 3-hydroxybutyryl-CoA epimerase: HF888_02765; 3-hydroxyacyl-CoA dehydrogenase / enoyl-CoA hydratase / 3-hydroxybutyryl-CoA epimerase / enoyl-CoA isomerase: fadB.
- (S)-3-Hydroxybutanoyl-CoA <=> Acetoacetyl-CoA. (S)-3-Hydroxybutanoyl-CoA + NAD+ <=> Acetoacetyl-CoA + NADH + H+ (R01975, EC 1.1.1.35). Catalysed by 3-hydroxyacyl-CoA dehydrogenase / enoyl-CoA hydratase / 3-hydroxybutyryl-CoA epimerase: HF888_02765; 3-hydroxyacyl-CoA dehydrogenase / enoyl-CoA hydratase / 3-hydroxybutyryl-CoA epimerase / enoyl-CoA isomerase: fadB.
- Acetoacetyl-CoA <=> Acetyl-CoA. 2 Acetyl-CoA <=> CoA + Acetoacetyl-CoA (R00238, EC 2.3.1.9). Catalysed by acetyl-CoA C-acetyltransferase: HF888_01750, HF888_01875, HF888_02770, HF888_06300.
- Pyruvate => Phosphoenolpyruvate. ATP + Pyruvate + H2O <=> AMP + Phosphoenolpyruvate + Orthophosphate (R00199, EC 2.7.9.2). Catalysed by pyruvate, water dikinase: ppsA (HF888_08220).
- Pyruvate => Oxaloacetate. ATP + Pyruvate + HCO3- <=> ADP + Orthophosphate + Oxaloacetate (R00344, EC 6.4.1.1). Catalysed by pyruvate carboxylase subunit A: HF888_01990; pyruvate carboxylase subunit B: oadA (HF888_01995).
- Acetyl phosphate <=> Acetyl-CoA. Acetyl-CoA + Orthophosphate <=> CoA + Acetyl phosphate (R00230, EC 2.3.1.8). Catalysed by phosphate acetyltransferase: pta (HF888_11315).
- Acetate => Acetyl-CoA. ATP + Acetate + CoA <=> AMP + Diphosphate + Acetyl-CoA (R00235, EC 6.2.1.1). Catalysed by acetyl-CoA synthetase: acs (HF888_02125), acs (HF888_10945).
- 10-Formyltetrahydrofolate => 5,10-Methenyltetrahydrofolate. 5,10-Methenyltetrahydrofolate + H2O <=> 10-Formyltetrahydrofolate + H+ (R01655, EC 3.5.4.9). Catalysed by methylenetetrahydrofolate dehydrogenase (NADP+) / methenyltetrahydrofolate cyclohydrolase: folD (HF888_09245).
- 5,10-Methenyltetrahydrofolate => 5,10-Methylenetetrahydrofolate. 5,10-Methylenetetrahydrofolate + NADP+ <=> 5,10-Methenyltetrahydrofolate + NADPH (R01220, EC 1.5.1.5). Catalysed by methylenetetrahydrofolate dehydrogenase (NADP+) / methenyltetrahydrofolate cyclohydrolase: folD.
- 5,10-Methylenetetrahydrofolate => 5-Methyltetrahydrofolate. 5-Methyltetrahydrofolate + NAD+ <=> 5,10-Methylenetetrahydrofolate + NADH + H+ (R07168, EC 1.5.1.54). Catalysed by methylenetetrahydrofolate reductase (NADH): metF (HF888_01355).
- 3-Oxopropanoate => Acetyl-CoA. 3-Oxopropanoate + CoA + NAD+ <=> Acetyl-CoA + CO2 + NADH + H+ (R00705, EC 1.2.1.18, 1.2.1.27). Catalysed by malonate-semialdehyde dehydrogenase (acetylating) / methylmalonate-semialdehyde dehydrogenase: HF888_10495.
- 3-Oxopropanoate => Acetyl-CoA. 3-Oxopropanoate + CoA + NADP+ <=> Acetyl-CoA + CO2 + NADPH + H+ (R00706, EC 1.2.1.18). Catalysed by malonate-semialdehyde dehydrogenase (acetylating) / methylmalonate-semialdehyde dehydrogenase: HF888_10495.
- (S)-Malate <=> Pyruvate + CO2. (S)-Malate + NADP+ <=> Pyruvate + CO2 + NADPH + H+ (R00216, EC 1.1.1.40). Catalysed by malate dehydrogenase (oxaloacetate-decarboxylating)(NADP+): HF888_01580.
- L-Serine => O-Acetyl-L-serine. L-Serine + Acetyl-CoA <=> O-Acetyl-L-serine + CoA (R00586, EC 2.3.1.30). Catalysed by serine O-acetyltransferase: cysE (HF888_13170).
- D-Ribose 5-phosphate <=> 5-Phospho-alpha-D-ribose 1-diphosphate. ATP + D-Ribose 5-phosphate <=> AMP + 5-Phospho-alpha-D-ribose 1-diphosphate (R01049, EC 2.7.6.1). Catalysed by ribose-phosphate pyrophosphokinase: HF888_02510.
- Pyruvate => Acetyl-CoA. Pyruvate + CoA + NAD+ <=> Acetyl-CoA + CO2 + NADH + H+ (R00209, EC 1.2.1.104). Catalysed by pyruvate dehydrogenase E1 component: aceE (HF888_12940); dihydrolipoyl dehydrogenase: lpdA; pyruvate dehydrogenase E2 component (dihydrolipoyllysine-residue acetyltransferase): aceF (HF888_12935).
- Crotonoyl-CoA => Butanoyl-CoA. Butanoyl-CoA + NAD+ <=> Crotonoyl-CoA + NADH + H+ (R01171, EC 1.3.1.44). Catalysed by enoyl-[acyl-carrier protein] reductase / trans-2-enoyl-CoA reductase (NAD+): fabV (HF888_09690).
- 2-Oxoglutarate => Succinyl-CoA. 2-Oxoglutarate + CoA + NAD+ <=> Succinyl-CoA + CO2 + NADH + H+ (R08549, EC 1.2.1.105). Catalysed by 2-oxoglutarate dehydrogenase E1 component: HF888_09190; dihydrolipoyl dehydrogenase: lpdA; 2-oxoglutarate dehydrogenase E2 component (dihydrolipoamide succinyltransferase): odhB.
- alpha-D-Glucose 6-phosphate <=> beta-D-Fructose 6-phosphate (R02740, EC 5.3.1.9). Catalysed by glucose-6-phosphate isomerase: pgi.
- L-Serine => Ammonia + Pyruvate. L-Serine <=> Pyruvate + Ammonia (R00220, EC 4.3.1.19). Catalysed by threonine dehydratase: ilvA (HF888_14245).
- Formaldehyde => Formate. S-Formylglutathione + H2O <=> Formate + Glutathione (R00527, EC 3.1.2.12). Catalysed by S-formylglutathione hydrolase: fghA (HF888_04245).
- Formaldehyde => Formate. S-(Hydroxymethyl)glutathione + NAD+ <=> S-Formylglutathione + NADH + H+ (R06983, EC 1.1.1.284). Catalysed by S-(hydroxymethyl)glutathione dehydrogenase / alcohol dehydrogenase: HF888_04240.

The pathway described above: Carbon metabolism - Bermanella marisrubri
KEGG pathway bmar01200
Class: Pathway map

## Modules complete in this genome
- Serine biosynthesis, glycerate-3P => serine (M00020)
- Citrate cycle, first carbon oxidation, oxaloacetate => 2-oxoglutarate (M00010)
- Citrate cycle, second carbon oxidation, 2-oxoglutarate => oxaloacetate (M00011)
- PRPP biosynthesis, ribose-5P => PRPP (M00005)
- Pentose phosphate pathway, non-oxidative phase, fructose-6P => ribose-5P (M00007)
- Entner-Doudoroff pathway, glucose-6P => glyceraldehyde-3P + pyruvate (M00008)
- Citrate cycle (TCA cycle, Krebs cycle) (M00009)
- Glycine cleavage system (M00621)
- Pyruvate oxidation, pyruvate => acetyl-CoA (M00307)
- Methylcitrate cycle (M00982)
